One subsystem of SRR9222356.asm1 (Gibbons-Lab/2021_microbiome_course_data), a genome-scale metabolic model of an organism or community that the file does not name: 14 reactions and 15 genes.
The model file names no subsystems; reactions are grouped by the subsystem or pathway that their identifiers have in BiGG, VMH, KEGG or MetaCyc, so a group may be only a fragment of its pathway.

1. Glucose 6 phosphate isomerase, EC 5.1.3.15, 5.3.1.9
   D-Glucose 6-phosphate <-> Beta D glucose 6 phosphate  (cytosol)
   Genes: k79_31_21

2. Beta-D-Glucose-6-phosphate NADP+ 1-oxoreductase, EC 1.1.1.363, 1.1.1.49
   Beta D glucose 6 phosphate + Nicotinamide adenine dinucleotide phosphate -> 6-phospho-D-glucono-1,5-lactone + H+ + Nicotinamide adenine dinucleotide phosphate - reduced  (cytosol)

3. 6-phosphogluconolactonase, EC 3.1.1.31
   6-phospho-D-glucono-1,5-lactone + H2O -> 6-Phospho-D-gluconate + H+  (cytosol)
   Genes: k79_119_198

4. 6-phosphogluconate dehydratase, EC 4.2.1.12
   6-Phospho-D-gluconate -> 2-Dehydro-3-deoxy-D-gluconate 6-phosphate + H2O  (cytosol)
   Genes: k79_121_13

5. 2-dehydro-3-deoxy-phosphogluconate aldolase, EC 4.1.2.14, 4.1.2.55
   2-Dehydro-3-deoxy-D-gluconate 6-phosphate -> Glyceraldehyde 3-phosphate + Pyruvate  (cytosol)
   Genes: k79_23_14

6. Transketolase, EC 2.2.1.1
   Alpha-D-Ribose 5-phosphate + D-Xylulose 5-phosphate <-> Glyceraldehyde 3-phosphate + Sedoheptulose 7-phosphate  (cytosol)
   Genes: k79_74_67

7. Transketolase, EC 2.2.1.1
   D-Erythrose 4-phosphate + D-Xylulose 5-phosphate <-> D-Fructose 6-phosphate + Glyceraldehyde 3-phosphate  (cytosol)
   Genes: k79_74_67

8. Phosphofructokinase (s7p), EC 2.7.1.11
   ATP + Sedoheptulose 7-phosphate -> ADP + H+ + Sedoheptulose 1,7-bisphosphate  (cytosol)
   Genes: k79_75_84

9. Sedoheptulose 1,7-bisphosphate D-glyceraldehyde-3-phosphate-lyase, EC 4.1.2.13
   Sedoheptulose 1,7-bisphosphate <-> Dihydroxyacetone phosphate + D-Erythrose 4-phosphate  (cytosol)
   Genes: k79_67_13 or k79_86_23

10. Sedoheptulose-bisphosphatase, EC 3.1.3.11, 3.1.3.37
   H2O + Sedoheptulose 1,7-bisphosphate -> Phosphate + Sedoheptulose 7-phosphate  (cytosol)
   Genes: k79_119_2 or k79_26_52

11. Phosphogluconate dehydrogenase, EC 1.1.1.351, 1.1.1.44
   6-Phospho-D-gluconate + Nicotinamide adenine dinucleotide phosphate -> CO2 + Nicotinamide adenine dinucleotide phosphate - reduced + D-Ribulose 5-phosphate  (cytosol)
   Genes: k79_75_69

12. Ribulose 5-phosphate 3-epimerase, EC 5.1.3.1
   D-Ribulose 5-phosphate <-> D-Xylulose 5-phosphate  (cytosol)
   Genes: k79_32_6

13. Ribose-5-phosphate isomerase, EC 5.3.1.6
   Alpha-D-Ribose 5-phosphate <-> D-Ribulose 5-phosphate  (cytosol)
   Genes: k79_119_150 or k79_124_5

14. PPM2_2
   2-deoxy-alpha-D-ribose 1-phosphate -> 2-Deoxy-D-ribose 5-phosphate + 2 H+  (cytosol)
   Genes: k79_5_104

Genes: k79_23_14, k79_121_13, k79_67_13, k79_86_23, k79_31_21, k79_75_69, k79_75_84, k79_119_198, k79_5_104, k79_32_6, k79_119_150, k79_124_5, k79_119_2, k79_26_52, k79_74_67

Subsystem: Pentose phosphate pathway